Clostridium_acetobutylicum_ATCC_824_SEED_model (MartinsMednis/ModeRator): Glycine, serine and threonine metabolism
Organism: Clostridium acetobutylicum ATCC 824
16 reactions and 20 genes.
The model file names no subsystems; reactions are grouped by the subsystem or pathway that their identifiers have in BiGG, VMH, KEGG or MetaCyc, so a group may be only a fragment of its pathway.

- H2O + phosphoserine → Phosphate + L-Serine + H+ in the cytosol. L-O-Phosphoserine phosphohydrolase (EC 3.1.3.3), encoded by (peg.2373) or (peg.433).
- Pyruvate + L-Serine ⇌ L-Alanine + Hydroxypyruvate in the cytosol. L-Serine:pyruvate aminotransferase (EC 2.6.1.51), encoded by peg.190.
- H2O + Glycine + 5-10-Methylenetetrahydrofolate ⇌ L-Serine + Tetrahydrofolate in the cytosol. 5,10-Methylenetetrahydrofolate:glycine hydroxymethyltransferase (EC 2.1.2.1), encoded by peg.2410.
- L-Serine + Indoleglycerol phosphate ⇌ H2O + L-Tryptophan + Glyceraldehyde3-phosphate in the cytosol. L-Serine hydro-lyase (adding indoleglycerol-phosphate) (EC 4.2.1.20), encoded by peg.3283 and peg.3284.
- L-Serine → NH3 + Pyruvate in the cytosol. L-serine ammonia-lyase (EC 4.3.1.17), encoded by peg.839 and peg.840.
- NAD + L-Homoserine ⇌ NADH + H+ + L-Aspartate4-semialdehyde in the cytosol. L-Homoserine:NAD+ oxidoreductase (EC 1.1.1.3), encoded by peg.1163.
- NADP + L-Homoserine ⇌ NADPH + H+ + L-Aspartate4-semialdehyde in the cytosol. L-Homoserine:NADP+ oxidoreductase (EC 1.1.1.3), encoded by peg.1163.
- ATP + Glycerate ⇌ ADP + 3-Phosphoglycerate in the cytosol. ATP:(R)-glycerate 3-phosphotransferase (EC 2.7.1.31), encoded by peg.2967.
- NAD + 3-Phosphoglycerate ⇌ NADH + H+ + 3-Phosphonooxypyruvate in the cytosol. 3-Phospho-D-glycerate:NAD+ 2-oxidoreductase (EC 1.1.1.95), encoded by peg.191.
- ATP + L-Homoserine ⇌ ADP + O-Phospho-L-homoserine in the cytosol. ATP:L-homoserine O-phosphotransferase (EC 2.7.1.39), encoded by peg.1396.
- H2O + O-Phospho-L-homoserine → Phosphate + H+ + L-Threonine in the cytosol. O-Phospho-L-homoserine phospho-lyase (adding water) (EC 4.2.3.1), encoded by peg.1164.
- L-Threonine ⇌ Glycine + Acetaldehyde in the cytosol. L-Threonine acetaldehyde-lyase (EC 4.1.2.5), encoded by peg.3539.
- H2O + Cystathionine → NH3 + L-Cysteine + 2-Oxobutyrate in the cytosol. L-Cystathionine Lysteine-lyase (deaminating) (EC 4.4.1.1), encoded by peg.1095.
- ATP + L-Aspartate + H+ ⇌ ADP + 4-Phospho-L-aspartate in the cytosol. ATP:L-aspartate 4-phosphotransferase (EC 2.7.2.4), encoded by (peg.1964) or (peg.448).
- NADPH + 4-Phospho-L-aspartate → NADP + Phosphate + L-Aspartate4-semialdehyde in the cytosol. L-Aspartate-4-semialdehyde:NADP+ oxidoreductase (phosphorylating) (EC 1.2.1.11), encoded by (peg.198) or (peg.736).
- H2O + O2 + Sarcosine → H2O2 + Glycine + Formaldehyde in the cytosol. Sarcosine:oxygen oxidoreductase (demethylating) (EC 1.5.3.1), encoded by peg.1070.